16bestgem Ectocarpus sp6 SP: heme b biosynthesis V (aerobic)
Organism: Ectocarpus
3 reactions and 11 genes.

1. Protoporphyrin ferro-lyase
   protoheme + 2 H+ ⇌ protoporphyrin IX + Fe2+  (cytosol)
   Genes: (Ecto_sp6_S_contig25_7650_1) or (Ecto_sp6_S_contig4_11367_1) or (Ecto_sp6_S_contig27_8118_1) or (Ecto_sp6_S_contig62_15074_1)

2. Uroporphyrinogen-III carboxy-lyase
   uroporphyrinogen-III + 4 H+ → coproporphyrinogen III + 4 CO2  (cytosol)
   Genes: (Ecto_sp6_S_contig61_14930_1) or (Ecto_sp6_S_contig43_12217_1) or (Ecto_sp6_S_contig43_12220_1) or (Ecto_sp6_S_contig42_12086_1)

3. Coproporphyrinogen:oxygen oxidoreductase(decarboxylating)
   coproporphyrinogen III + dioxygen + 2 H+ → protoporphyrinogen IX + 2 CO2 + 2 H2O  (cytosol)
   Genes: (Ecto_sp6_S_contig142_3728_1) or (Ecto_sp6_S_contig35_10325_1) or (Ecto_sp6_S_contig142_3728_1 and Ecto_sp6_S_contig35_10325_1) or (Ecto_sp6_S_contig120_2230_1)

Genes: Ecto_sp6_S_contig25_7650_1, Ecto_sp6_S_contig4_11367_1, Ecto_sp6_S_contig27_8118_1, Ecto_sp6_S_contig62_15074_1, Ecto_sp6_S_contig142_3728_1, Ecto_sp6_S_contig35_10325_1, Ecto_sp6_S_contig120_2230_1, Ecto_sp6_S_contig61_14930_1, Ecto_sp6_S_contig43_12217_1, Ecto_sp6_S_contig43_12220_1, Ecto_sp6_S_contig42_12086_1